One subsystem of AGORA2 Escherichia coli P0302293 3, a genome-scale metabolic model of Escherichia coli P0302293 3, version 2.01: 35 reactions and 29 genes.

- 5-Deoxyadenosine + H2O => 5-deoxyribose + Adenine in the cytosol. 5-deoxyadenosine nuclosidase, no gene assigned.
- trans-Aconitate + S-Adenosyl-L-methionine => E-3-carboxy-2-pentenedioate 6-methyl ester + S-Adenosyl-L-homocysteine in the cytosol. Trans-aconitate methyltransferase (EC 2.1.1.144), encoded by ECP03022933_RS07765.
- N(2)-acetyl-L-ornithine + 2-Oxoglutarate <=> 2-acetamido-5-oxopentanoate + L-glutamate in the cytosol. acetylornithine transaminase (EC 2.6.1.11), encoded by 1116074.3.4249_7.peg.
- ATP + L-glutamate => ADP + L-Glutamate 5-phosphate in the cytosol. glutamate 5-kinase (EC 2.7.2.11), encoded by 1116074.3.268.peg.
- L-Glutamate 5-phosphate + H+ + NADPH <=> L-Glutamate 5-semialdehyde + NADP+ + phosphate in the cytosol. Glutamate-5-semialdehyde dehydrogenase, reversible (EC 1.2.1.41), encoded by 1116074.3.269.peg.
- N(2)-acetyl-L-ornithine + L-glutamate <=> N-acetyl-L-glutamate(2-) + Ornithine in the cytosol. ornithine transacetylase (EC 2.3.1.35), encoded by 1116074.3.4248.peg.
- N-acetyl-L-glutamate(2-) + ATP => N-acetyl-L-gamma-glutamyl phosphate(3-) + ADP in the cytosol. acetylglutamate kinase (EC 2.7.2.8), encoded by ECP03022933_RS21680.
- S-Adenosyl-L-methionine + H+ => S-Adenosylmethioninamine + CO2 in the cytosol. Adenosylmethionine Decarboxylase (EC 4.1.1.50), encoded by ECP03022933_RS00580.
- Allophanate + H2O + 3 H+ => 2 CO2 + 2 Ammonium in the cytosol. allophanate hydrolase (EC 3.5.1.54), encoded by ECP03022933_RS03085 and ECP03022933_RS03090.
- 4-Guanidinobutanamide + H2O => 4-Guanidinobutanoate + Ammonium in the cytosol. amidase (EC 3.5.1.4), encoded by ECP03022933_RS01250.
- H2O + 2-Phenylacetamide => Ammonium + phenylacetate in the cytosol. amidase (EC 3.5.1.4), encoded by ECP03022933_RS01250.
- Acetamide + H2O => Acetate + Ammonium in the cytosol. amidase (EC 3.5.1.4), encoded by ECP03022933_RS01250.
- Acrylamide + H2O => acrylate + Ammonium in the cytosol. amidase (EC 3.5.1.4), encoded by ECP03022933_RS01250.
- L-arginine + H+ => agmatinium(2+) + CO2 in the cytosol. arginine decarboxylase (EC 4.1.1.19), encoded by ECP03022933_RS22440 or ECP03022933_RS16190.
- agmatinium(2+) + H2O => Putrescine + Urea in the cytosol. agmatinase (EC 3.5.3.11), encoded by ECP03022933_RS16180.
- 2-Oxoglutarate + Putrescine => 4-Aminobutanal + L-glutamate in the cytosol. Putrescine Transaminase (EC 2.6.1.29), encoded by ECP03022933_RS17115.
- L-arginine + Succinyl-CoA => CoA + H+ + N2-Succinyl-L-arginine in the cytosol. Arginine succinyltransferase (EC 2.3.1.109), encoded by ECP03022933_RS08800.
- 2 H2O + 2 H+ + N2-Succinyl-L-arginine => CO2 + 2 Ammonium + N2-Succinyl-L-ornithine in the cytosol. Succinylarginine dihydrolase (EC 2.6.1.69), encoded by ECP03022933_RS08790.
- 2-Oxoglutarate + N2-Succinyl-L-ornithine => L-glutamate + N2-Succinyl-L-glutamate 5-semialdehyde in the cytosol. Succinylornithine transaminase (EC 2.6.1.81), encoded by ECP03022933_RS08805.
- H2O + NAD+ + N2-Succinyl-L-glutamate 5-semialdehyde => 2 H+ + NADH + N2-Succinyl-L-glutamate in the cytosol. Succinylglutamic semialdehyde dehydrogenase (EC 1.2.1.71), encoded by ECP03022933_RS08795.
- H2O + N2-Succinyl-L-glutamate => L-glutamate + Succinate in the cytosol. Succinylglutamate desuccinylase (EC 3.5.1.96), encoded by ECP03022933_RS08785.
- ATP + CO2 + Ammonium => ADP + Carbamoyl phosphate + 2 H+ in the cytosol. Carbamate kinase, encoded by ECP03022933_RS01800 or ECP03022933_RS02775.
- 2-Oxoglutarate + erythro-4-hydroxy-L-glutamate(1-) => 4-hydroxy-2-oxoglutarate(2-) + L-glutamate in the cytosol. L-Erythro-4-Hydroxyglutamate:2-Oxoglutarate Aminotransferase (EC 2.6.1.1), encoded by ECP03022933_RS04900.
- 4-hydroxy-2-oxoglutarate(2-) <=> glyoxylate + Pyruvate in the cytosol. 2-dehydro-3-deoxy-phosphogluconate aldolase (EC 4.1.2.14), encoded by ECP03022933_RS09745 and ECP03022933_RS09745.
- gamma-glutamyl-gamma-butyraldehyde + H2O + NADP+ <=> gamma-glutamyl-gamma aminobutyric acid + 2 H+ + NADPH in the cytosol. gamma-glutamyl-gamma aminobutyric acid dehydrogenase (EC 1.2.1.-), encoded by ECP03022933_RS07140.
- gamma-glutamyl-gamma-butyraldehyde + H2O + NAD+ <=> gamma-glutamyl-gamma aminobutyric acid + 2 H+ + NADH in the cytosol. Gamma-glutamyl-gamma aminobutyric acid dehydrogenase, NAD (EC 1.2.1.-), encoded by ECP03022933_RS07140.
- 5-Methylthioadenosine + H2O => 5-Methylthio-D-ribose + Adenine in the cytosol. methylthioadenosine nucleosidase (EC 3.2.2.16), encoded by ECP03022933_RS00790 and ECP03022933_RS00790.
- NADP+ + L-proline <=> 1-Pyrroline-5-carboxylate + 2 H+ + NADPH in the cytosol. L-ProlineNADP+ 5-oxidoreductase (EC 1.5.1.2), encoded by ECP03022933_RS02110.
- NAD+ + L-proline => 1-Pyrroline-5-carboxylate + 2 H+ + NADH in the cytosol. L-ProlineNAD+ 5-Oxidoreductase (EC 1.5.1.2, 1.5.99.8), encoded by ECP03022933_RS02110.
- FAD + L-proline => 1-Pyrroline-5-carboxylate + FADH2 + H+ in the cytosol. Proline Dehydrogenase (EC 1.5.-.-, 1.5.99.8), encoded by ECP03022933_RS05360.
- trans-4-hydroxy-L-proline + FAD <=> L-1-Pyrroline-3-hydroxy-5-carboxylate + FADH2 + H+ in the cytosol. Proline dehydrogenase (trans-4-Hydroxy-L-proline) (EC 1.5.99.8), encoded by ECP03022933_RS05360.
- Glutathionylspermidine + H2O => Reduced glutathione + Spermidine in the cytosol. Glutathionylspermidine amidase (EC 3.5.1.78), encoded by ECP03022933_RS16635.
- ATP + Reduced glutathione + Spermidine => ADP + Glutathionylspermidine + H+ + phosphate in the cytosol. Glutathionylspermidine synthetase (EC 6.3.1.8), encoded by ECP03022933_RS16635.
- Acetyl-CoA + Spermidine => N(1)-acetylspermidinium(2+) + CoA + H+ in the cytosol. Spermidine acetyltransferase (EC 2.3.1.57), encoded by ECP03022933_RS07945.
- Acetyl-CoA + Spermidine => CoA + H+ + N(8)-acetylspermidinium(2+) in the cytosol. Spermidine acetyltransferase (N8) (EC 2.3.1.57, 2.6.1.29), encoded by ECP03022933_RS07945.

Subsystem: Arginine and proline metabolism